# Biosynthesis of cofactors - Caproiciproducens sp. NJN-50
KEGG pathway capr01240
Organism: Caproiciproducens sp. NJN-50 (Prokaryotes > Bacteria > Clostridia > Caproiciproducens)
Projected from a reference pathway through KEGG orthologs, so not all of it need apply to this organism.
Only part of this genome's gene assignments is listed here.
Class: Pathway map

Coenzyme A biosynthesis, pantothenate => CoA (module M00120, complete in this genome)
(1) Pantothenate => D-4'-Phosphopantothenate. ATP + Pantothenate <=> ADP + D-4'-Phosphopantothenate (R03018, EC 2.7.1.33). Catalysed by type III pantothenate kinase: EQM14_12930.
(2) D-4'-Phosphopantothenate => (R)-4'-Phosphopantothenoyl-L-cysteine. CTP + D-4'-Phosphopantothenate + L-Cysteine <=> CMP + Diphosphate + (R)-4'-Phosphopantothenoyl-L-cysteine (R04231, EC 6.3.2.5). Catalysed by phosphopantothenate---cysteine ligase (CTP): EQM14_15685.
(3) (R)-4'-Phosphopantothenoyl-L-cysteine => Pantetheine 4'-phosphate. (R)-4'-Phosphopantothenoyl-L-cysteine <=> Pantetheine 4'-phosphate + CO2 (R03269, EC 4.1.1.36). Catalysed by phosphopantothenoylcysteine decarboxylase: EQM14_15680.
(4) Pantetheine 4'-phosphate => Dephospho-CoA. ATP + Pantetheine 4'-phosphate <=> Diphosphate + Dephospho-CoA (R03035, EC 2.7.7.3). Catalysed by pantetheine-phosphate adenylyltransferase: EQM14_10450.
(5) Dephospho-CoA => CoA. ATP + Dephospho-CoA <=> ADP + CoA (R00130, EC 2.7.1.24). Catalysed by dephospho-CoA kinase: EQM14_06810.

C1-unit interconversion, prokaryotes (module M00140, complete in this genome)
(1) Tetrahydrofolate => 5,10-Methylenetetrahydrofolate. 5,10-Methylenetetrahydrofolate + Glycine + H2O <=> Tetrahydrofolate + L-Serine (R00945, EC 2.1.2.1). Catalysed by glycine hydroxymethyltransferase: EQM14_06150.
(2) 5,10-Methylenetetrahydrofolate <=> 5,10-Methenyltetrahydrofolate. 5,10-Methylenetetrahydrofolate + NADP+ <=> 5,10-Methenyltetrahydrofolate + NADPH (R01220, EC 1.5.1.5). Catalysed by methylenetetrahydrofolate dehydrogenase (NADP+) / methenyltetrahydrofolate cyclohydrolase: folD (EQM14_08015).
(3) 5,10-Methenyltetrahydrofolate <=> 10-Formyltetrahydrofolate. 5,10-Methenyltetrahydrofolate + H2O <=> 10-Formyltetrahydrofolate + H+ (R01655, EC 3.5.4.9). Catalysed by methylenetetrahydrofolate dehydrogenase (NADP+) / methenyltetrahydrofolate cyclohydrolase: folD.
(4) 10-Formyltetrahydrofolate => Tetrahydrofolate. Tetrahydrofolate + Formate + ATP <=> ADP + Orthophosphate + 10-Formyltetrahydrofolate (R00943, EC 6.3.4.3). Catalysed by formate--tetrahydrofolate ligase: EQM14_08480.

Riboflavin biosynthesis, plants and bacteria, GTP => riboflavin/FMN/FAD (module M00125, partly present)
(1) GTP => 2,5-Diamino-6-(5-phospho-D-ribosylamino)pyrimidin-4(3H)-one. GTP + 4 H2O <=> Formate + 2,5-Diamino-6-(5-phospho-D-ribosylamino)pyrimidin-4(3H)-one + 2 Orthophosphate (R00425, EC 3.5.4.25). Catalysed by 3,4-dihydroxy 2-butanone 4-phosphate synthase / GTP cyclohydrolase II: EQM14_11410.
(2) 2,5-Diamino-6-(5-phospho-D-ribosylamino)pyrimidin-4(3H)-one => 5-Amino-6-(5'-phosphoribosylamino)uracil. 2,5-Diamino-6-(5-phospho-D-ribosylamino)pyrimidin-4(3H)-one + H2O <=> 5-Amino-6-(5'-phosphoribosylamino)uracil + Ammonia (R03459, EC 3.5.4.26). Catalysed by diaminohydroxyphosphoribosylaminopyrimidine deaminase / 5-amino-6-(5-phosphoribosylamino)uracil reductase: ribD (EQM14_11400).
(3) 5-Amino-6-(5'-phosphoribosylamino)uracil => 5-Amino-6-(5'-phospho-D-ribitylamino)uracil. 5-Amino-6-(5'-phospho-D-ribitylamino)uracil + NADP+ <=> 5-Amino-6-(5'-phosphoribosylamino)uracil + NADPH + H+ (R03458, EC 1.1.1.193). Catalysed by diaminohydroxyphosphoribosylaminopyrimidine deaminase / 5-amino-6-(5-phosphoribosylamino)uracil reductase: ribD.
(4) 5-Amino-6-(5'-phospho-D-ribitylamino)uracil => 5-Amino-6-(1-D-ribitylamino)uracil. Reaction R07280.
(5) New starting compound: D-Ribulose 5-phosphate => L-3,4-Dihydroxybutan-2-one 4-phosphate. D-Ribulose 5-phosphate <=> L-3,4-Dihydroxybutan-2-one 4-phosphate + Formate (R07281, EC 4.1.99.12). Catalysed by 3,4-dihydroxy 2-butanone 4-phosphate synthase / GTP cyclohydrolase II: EQM14_11410.
(6) 5-Amino-6-(1-D-ribitylamino)uracil + L-3,4-Dihydroxybutan-2-one 4-phosphate => 6,7-Dimethyl-8-(D-ribityl)lumazine. 5-Amino-6-(1-D-ribitylamino)uracil + L-3,4-Dihydroxybutan-2-one 4-phosphate <=> 6,7-Dimethyl-8-(D-ribityl)lumazine + 2 H2O + Orthophosphate (R04457, EC 2.5.1.78). Catalysed by 6,7-dimethyl-8-ribityllumazine synthase: EQM14_11415.
(7) 6,7-Dimethyl-8-(D-ribityl)lumazine => Riboflavin. 2 6,7-Dimethyl-8-(D-ribityl)lumazine <=> Riboflavin + 5-Amino-6-(1-D-ribitylamino)uracil (R00066, EC 2.5.1.9). Catalysed by riboflavin synthase: EQM14_11405.
(8) Riboflavin => FMN. ATP + Riboflavin <=> ADP + FMN (R00549, EC 2.7.1.26). Catalysed by riboflavin kinase / FMN adenylyltransferase: ribF (EQM14_15905).
(9) FMN => FAD. ATP + FMN <=> Diphosphate + FAD (R00161, EC 2.7.7.2). Catalysed by riboflavin kinase / FMN adenylyltransferase: ribF.

De novo pyrimidine biosynthesis, glutamine (+ PRPP) => UMP (module M00051, partly present)
(1) L-Glutamine => Carbamoyl phosphate. 2 ATP + L-Glutamine + HCO3- + H2O <=> 2 ADP + Orthophosphate + L-Glutamate + Carbamoyl phosphate (R00575, EC 6.3.5.5). Catalysed by carbamoyl-phosphate synthase large subunit: carB (EQM14_07955); carbamoyl-phosphate synthase small subunit: EQM14_07960.
(2) Carbamoyl phosphate => N-Carbamoyl-L-aspartate. Carbamoyl phosphate + L-Aspartate <=> Orthophosphate + N-Carbamoyl-L-aspartate (R01397, EC 2.1.3.2). Catalysed by aspartate carbamoyltransferase catalytic subunit: pyrB (EQM14_11740).
(3) N-Carbamoyl-L-aspartate => (S)-Dihydroorotate. (S)-Dihydroorotate + H2O <=> N-Carbamoyl-L-aspartate (R01993, EC 3.5.2.3). Catalysed by dihydroorotase: EQM14_14165.
(4) (S)-Dihydroorotate => Orotate. (S)-Dihydroorotate + NAD+ <=> Orotate + H+ + NADH (R01869, EC 1.3.1.14). Catalysed by dihydroorotate dehydrogenase electron transfer subunit: EQM14_14155; dihydroorotate dehydrogenase (NAD+) catalytic subunit: EQM14_14150.
(5) Orotate + 5-Phospho-alpha-D-ribose 1-diphosphate => Orotidine 5'-phosphate. Orotidine 5'-phosphate + Diphosphate <=> Orotate + 5-Phospho-alpha-D-ribose 1-diphosphate (R01870, EC 2.4.2.10). Catalysed by orotate phosphoribosyltransferase: EQM14_08085.
(6) Orotidine 5'-phosphate => UMP. Orotidine 5'-phosphate <=> UMP + CO2 (R00965, EC 4.1.1.23). Catalysed by orotidine-5'-phosphate decarboxylase: pyrF (EQM14_14160).

Pimeloyl-ACP biosynthesis, BioC-BioH pathway, malonyl-ACP => pimeloyl-ACP (module M00572, partly present)
(1) Malonyl-[acyl-carrier protein] => Malonyl-[acp] methyl ester. Reaction R09543.
(2) Malonyl-[acp] methyl ester => 3-Ketoglutaryl-[acp] methyl ester. Malonyl-[acp] methyl ester + Malonyl-[acyl-carrier protein] <=> 3-Ketoglutaryl-[acp] methyl ester + CO2 + Acyl-carrier protein (R10115, EC 2.3.1.179). Catalysed by 3-oxoacyl-[acyl-carrier-protein] synthase II: fabF (EQM14_05955).
(3) 3-Ketoglutaryl-[acp] methyl ester => 3-Hydroxyglutaryl-[acp] methyl ester. 3-Ketoglutaryl-[acp] methyl ester + NADPH + H+ <=> 3-Hydroxyglutaryl-[acp] methyl ester + NADP+ (R10116, EC 1.1.1.100). Catalysed by 3-oxoacyl-[acyl-carrier protein] reductase: EQM14_03080, EQM14_03095, fabG (EQM14_05945), EQM14_13700, EQM14_15420.
(4) 3-Hydroxyglutaryl-[acp] methyl ester => Enoylglutaryl-[acp] methyl ester. 3-Hydroxyglutaryl-[acp] methyl ester <=> Enoylglutaryl-[acp] methyl ester + H2O (R10117, EC 4.2.1.59). Catalysed by 3-hydroxyacyl-[acyl-carrier-protein] dehydratase: EQM14_05965, EQM14_09990.
(5) Enoylglutaryl-[acp] methyl ester => Glutaryl-[acp] methyl ester. Reaction R10118.
(6) Glutaryl-[acp] methyl ester => 3-Ketopimeloyl-[acp] methyl ester. Glutaryl-[acp] methyl ester + Malonyl-[acyl-carrier protein] <=> 3-Ketopimeloyl-[acp] methyl ester + CO2 + Acyl-carrier protein (R10119, EC 2.3.1.179). Catalysed by 3-oxoacyl-[acyl-carrier-protein] synthase II: fabF.
(7) 3-Ketopimeloyl-[acp] methyl ester => 3-Hydroxypimeloyl-[acp] methyl ester. 3-Ketopimeloyl-[acp] methyl ester + NADPH + H+ <=> 3-Hydroxypimeloyl-[acp] methyl ester + NADP+ (R10120, EC 1.1.1.100). Catalysed by 3-oxoacyl-[acyl-carrier protein] reductase: EQM14_03080, EQM14_03095, fabG, EQM14_13700, EQM14_15420.
(8) 3-Hydroxypimeloyl-[acp] methyl ester => Enoylpimeloyl-[acp] methyl ester. 3-Hydroxypimeloyl-[acp] methyl ester <=> Enoylpimeloyl-[acp] methyl ester + H2O (R10121, EC 4.2.1.59). Catalysed by 3-hydroxyacyl-[acyl-carrier-protein] dehydratase: EQM14_05965, EQM14_09990.
(9) Enoylpimeloyl-[acp] methyl ester => Pimeloyl-[acyl-carrier protein] methyl ester. Reaction R10122.
(10) Pimeloyl-[acyl-carrier protein] methyl ester => Pimeloyl-[acyl-carrier protein]. Reaction R09725.

Adenine ribonucleotide biosynthesis, IMP => ADP,ATP (module M00049, partly present)
(1) IMP => N6-(1,2-Dicarboxyethyl)-AMP. GTP + IMP + L-Aspartate <=> GDP + Orthophosphate + N6-(1,2-Dicarboxyethyl)-AMP (R01135, EC 6.3.4.4). Catalysed by adenylosuccinate synthase: EQM14_07935.
(2) N6-(1,2-Dicarboxyethyl)-AMP => AMP. N6-(1,2-Dicarboxyethyl)-AMP <=> Fumarate + AMP (R01083, EC 4.3.2.2). Catalysed by adenylosuccinate lyase: EQM14_07940.
(3) AMP => ADP. ATP + AMP <=> 2 ADP (R00127, EC 2.7.4.3). Catalysed by adenylate kinase: EQM14_14235.
(4) ADP => ATP. Reaction R00331.

Pyrimidine ribonucleotide biosynthesis, UMP => UDP/UTP,CDP/CTP (module M00052, partly present)
(1) UMP <=> UDP. ATP + UMP <=> ADP + UDP (R00158, EC 2.7.4.22). Catalysed by uridylate kinase: EQM14_08170.
(2) UDP <=> UTP. Reaction R00156.
(3) UTP => CTP. ATP + UTP + Ammonia <=> ADP + Orthophosphate + CTP (R00571, EC 6.3.4.2). Catalysed by CTP synthase: EQM14_08525. Alternatively: ATP + UTP + L-Glutamine + H2O <=> ADP + Orthophosphate + CTP + L-Glutamate (R00573, EC 6.3.4.2). Catalysed by CTP synthase: EQM14_08525.
(4) CTP <=> CDP. Reaction R00570.

Thiamine biosynthesis, archaea, AIR (+ NAD+) => TMP/TPP (module M00896, partly present)
(1) Glycine + NAD+ => ADP-5-ethyl-4-methylthiazole-2-carboxylate. Reaction R12026.
(2) ADP-5-ethyl-4-methylthiazole-2-carboxylate => 2-(2-Carboxy-4-methylthiazol-5-yl)ethyl phosphate. Reaction R10711.
(3) New starting compound: Aminoimidazole ribotide => 4-Amino-2-methyl-5-(phosphooxymethyl)pyrimidine. Aminoimidazole ribotide + S-Adenosyl-L-methionine <=> 4-Amino-2-methyl-5-(phosphooxymethyl)pyrimidine + 5'-Deoxyadenosine + L-Methionine + Formate + CO (R03472, EC 4.1.99.17). Catalysed by phosphomethylpyrimidine synthase: thiC (EQM14_06015).
(4) 4-Amino-2-methyl-5-(phosphooxymethyl)pyrimidine => 4-Amino-5-hydroxymethyl-2-methylpyrimidine diphosphate. ATP + 4-Amino-2-methyl-5-(phosphooxymethyl)pyrimidine <=> ADP + 4-Amino-5-hydroxymethyl-2-methylpyrimidine diphosphate (R04509, EC 2.7.4.7). Catalysed by hydroxymethylpyrimidine/phosphomethylpyrimidine kinase: thiD (EQM14_06010).
(5) 4-Amino-5-hydroxymethyl-2-methylpyrimidine diphosphate + 2-(2-Carboxy-4-methylthiazol-5-yl)ethyl phosphate => Thiamin monophosphate. 4-Amino-5-hydroxymethyl-2-methylpyrimidine diphosphate + 2-(2-Carboxy-4-methylthiazol-5-yl)ethyl phosphate <=> Thiamin monophosphate + Diphosphate + CO2 (R10712, EC 2.5.1.3). Catalysed by thiamine-phosphate pyrophosphorylase: EQM14_06025.
(6) Thiamin monophosphate => Thiamin diphosphate. Reaction R00617.

Further reactions
- L-Glutamate => L-Glutamyl-tRNA(Glu). tRNA(Glu) + L-Glutamate + ATP <=> L-Glutamyl-tRNA(Glu) + Diphosphate + AMP (R05578, EC 6.1.1.17). Catalysed by glutamyl-tRNA synthetase: EQM14_06760.
- Protoporphyrinogen IX => Protoporphyrin. Protoporphyrinogen IX + 3 Quinone <=> Protoporphyrin + 3 Hydroquinone (R09489, EC 1.3.5.3). Catalysed by menaquinone-dependent protoporphyrinogen oxidase: EQM14_10690.
- Adenylyl-[sulfur-carrier protein] => Thiocarboxy-[sulfur-carrier protein]. [Enzyme]-S-sulfanylcysteine + Adenylyl-[sulfur-carrier protein] + Reduced acceptor <=> AMP + Thiocarboxy-[sulfur-carrier protein] + [Enzyme]-cysteine + Acceptor (R07461, EC 2.8.1.4). Catalysed by tRNA uracil 4-sulfurtransferase: thiI (EQM14_15615).
- N1-(5-Phospho-alpha-D-ribosyl)-5,6-dimethylbenzimidazole => alpha-Ribazole. N1-(5-Phospho-alpha-D-ribosyl)-5,6-dimethylbenzimidazole + H2O <=> alpha-Ribazole + Orthophosphate (R04594, EC 3.1.3.73). Catalysed by alpha-ribazole phosphatase: EQM14_05105.
- L-Formylkynurenine => L-Kynurenine. L-Formylkynurenine + H2O <=> Formate + L-Kynurenine (R01959, EC 3.5.1.9). Catalysed by arylformamidase: EQM14_12830.
- Nicotinate D-ribonucleotide => Deamino-NAD+. ATP + Nicotinate D-ribonucleotide <=> Diphosphate + Deamino-NAD+ (R03005, EC 2.7.7.18). Catalysed by nicotinate-nucleotide adenylyltransferase: nadD (EQM14_08240).
- Deamino-NAD+ => NAD+. ATP + Deamino-NAD+ + L-Glutamine + H2O <=> AMP + Diphosphate + NAD+ + L-Glutamate (R00257, EC 6.3.5.1). Catalysed by NAD+ synthase (glutamine-hydrolysing): EQM14_00305.
- D-Fructose 6-phosphate => D-Mannose 6-phosphate. D-Mannose 6-phosphate <=> D-Fructose 6-phosphate (R00772, EC 5.3.1.8). Catalysed by mannose-6-phosphate isomerase: EQM14_15415.
- D-Mannose 1-phosphate => GDP-mannose. GTP + D-Mannose 1-phosphate <=> Diphosphate + GDP-mannose (R00885, EC 2.7.7.13). Catalysed by mannose-1-phosphate guanylyltransferase: EQM14_09730, EQM14_11535.
- Dihydropteroate => Dihydrofolate. ATP + Dihydropteroate + L-Glutamate <=> ADP + Orthophosphate + Dihydrofolate (R02237, EC 6.3.2.12, 6.3.2.17). Catalysed by dihydrofolate synthase / folylpolyglutamate synthase: EQM14_10340.
- D-Glucose 1-phosphate => UDP-glucose. UTP + D-Glucose 1-phosphate <=> Diphosphate + UDP-glucose (R00289, EC 2.7.7.9). Catalysed by UTP--glucose-1-phosphate uridylyltransferase: EQM14_11705.
- 2-Oxo-3-hydroxy-4-phosphobutanoate <=> O-Phospho-4-hydroxy-L-threonine. O-Phospho-4-hydroxy-L-threonine + 2-Oxoglutarate <=> 2-Oxo-3-hydroxy-4-phosphobutanoate + L-Glutamate (R05085, EC 2.6.1.52). Catalysed by phosphoserine aminotransferase: serC (EQM14_14175).
- 2-Dehydropantoate => (R)-Pantoate. (R)-Pantoate + NADP+ <=> 2-Dehydropantoate + NADPH + H+ (R02472, EC 1.1.1.169). Catalysed by 2-dehydropantoate 2-reductase: EQM14_03135.
- Thiamine => Thiamin diphosphate. ATP + Thiamine <=> AMP + Thiamin diphosphate (R00619, EC 2.7.6.2). Catalysed by thiamine pyrophosphokinase: EQM14_06355.
- L-Valine <=> 3-Methyl-2-oxobutanoic acid. L-Valine + 2-Oxoglutarate <=> 3-Methyl-2-oxobutanoic acid + L-Glutamate (R01214, EC 2.6.1.42). Catalysed by branched-chain amino acid aminotransferase: EQM14_07395.
- 3-Aminopropanal => beta-Alanine. 3-Aminopropanal + NAD+ + H2O <=> beta-Alanine + NADH + H+ (R00904, EC 1.2.1.3). Catalysed by aldehyde dehydrogenase (NAD+): EQM14_03370, EQM14_09465.
- GTP => 7,8-Dihydroneopterin 3'-triphosphate. GTP + H2O <=> 7,8-Dihydroneopterin 3'-triphosphate + Formate (R00424, EC 3.5.4.16). Catalysed by GTP cyclohydrolase I: EQM14_06850.
- 4-Methyl-5-(2-phosphooxyethyl)thiazole + 4-Amino-5-hydroxymethyl-2-methylpyrimidine diphosphate => Thiamin monophosphate. 4-Amino-5-hydroxymethyl-2-methylpyrimidine diphosphate + 4-Methyl-5-(2-phosphooxyethyl)thiazole <=> Diphosphate + Thiamin monophosphate (R03223, EC 2.5.1.3). Catalysed by thiamine-phosphate pyrophosphorylase: EQM14_06025.
- NAD+ => NADP+. ATP + NAD+ <=> ADP + NADP+ (R00104, EC 2.7.1.23). Catalysed by NAD+ kinase: EQM14_08000.
- 6-Hydroxymethyl-7,8-dihydropterin diphosphate => N-[(7,8-Dihydropterin-6-yl)methyl]-4-(beta-D-ribofuranosyl)aniline 5'-phosphate. 6-Hydroxymethyl-7,8-dihydropterin diphosphate + 4-(beta-D-Ribofuranosyl)aniline 5'-phosphate <=> N-[(7,8-Dihydropterin-6-yl)methyl]-4-(beta-D-ribofuranosyl)aniline 5'-phosphate + Diphosphate (R10339, EC 2.5.1.105). Catalysed by 7,8-dihydropterin-6-yl-methyl-4-(beta-D-ribofuranosyl)aminobenzene 5'-phosphate synthase: EQM14_05395.
- Tetrahydrofolate <=> THF-L-glutamate. ATP + Tetrahydrofolate + L-Glutamate <=> ADP + Orthophosphate + THF-L-glutamate (R00942, EC 6.3.2.17). Catalysed by dihydrofolate synthase / folylpolyglutamate synthase: EQM14_10340.
- 4-Amino-5-hydroxymethyl-2-methylpyrimidine => 4-Amino-2-methyl-5-(phosphooxymethyl)pyrimidine. ATP + 4-Amino-5-hydroxymethyl-2-methylpyrimidine <=> ADP + 4-Amino-2-methyl-5-(phosphooxymethyl)pyrimidine (R03471, EC 2.7.1.49). Catalysed by hydroxymethylpyrimidine/phosphomethylpyrimidine kinase: thiD.
- 5-(2-Hydroxyethyl)-4-methylthiazole => 4-Methyl-5-(2-phosphooxyethyl)thiazole. ATP + 5-(2-Hydroxyethyl)-4-methylthiazole <=> ADP + 4-Methyl-5-(2-phosphooxyethyl)thiazole (R04448, EC 2.7.1.50). Catalysed by hydroxyethylthiazole kinase: EQM14_06020.
- Enzyme N6-(dihydrolipoyl)lysine <=> Enzyme N6-(lipoyl)lysine. Enzyme N6-(dihydrolipoyl)lysine + NAD+ <=> Enzyme N6-(lipoyl)lysine + NADH + H+ (R07618, EC 1.8.1.4). Catalysed by dihydrolipoyl dehydrogenase: lpdA (EQM14_04875).
- Pyridoxal <=> Pyridoxal phosphate. ATP + Pyridoxal <=> ADP + Pyridoxal phosphate (R00174, EC 2.7.1.35). Catalysed by pyridoxine kinase: EQM14_00855, EQM14_03025.
- L-Methionine => S-Adenosyl-L-methionine. Orthophosphate + Diphosphate + S-Adenosyl-L-methionine <=> ATP + L-Methionine + H2O (R00177, EC 2.5.1.6). Catalysed by S-adenosylmethionine synthetase: EQM14_03990, EQM14_07590.
- Nicotinate => Nicotinate D-ribonucleotide. Nicotinate D-ribonucleotide + Diphosphate + ADP + Orthophosphate <=> Nicotinate + 5-Phospho-alpha-D-ribose 1-diphosphate + ATP + H2O + H+ (R01724, EC 6.3.4.21). Catalysed by nicotinate phosphoribosyltransferase: EQM14_01095.
- Pyridoxine <=> Pyridoxine phosphate. ATP + Pyridoxine <=> ADP + Pyridoxine phosphate (R01909, EC 2.7.1.35). Catalysed by pyridoxine kinase: EQM14_00855, EQM14_03025.
- L-Cysteine => [Enzyme]-S-sulfanylcysteine. [Enzyme]-cysteine + L-Cysteine <=> [Enzyme]-S-sulfanylcysteine + L-Alanine (R07460, EC 2.8.1.7). Catalysed by cysteine desulfurase: EQM14_12580, EQM14_15620.
- Octanoic acid => [Lipoyl-carrier protein E2]-N6-octanoyl-L-lysine. ATP + Octanoic acid + Lipoyl-carrier protein E2 <=> [Lipoyl-carrier protein E2]-N6-octanoyl-L-lysine + AMP + Diphosphate (R12429, EC 6.3.1.20). Catalysed by lipoate---protein ligase: EQM14_04880.
- THF-polyglutamate <=> THF-polyglutamate. ATP + THF-polyglutamate(n) + L-Glutamate <=> ADP + Orthophosphate + THF-polyglutamate(n+1) (R04241, EC 6.3.2.17). Catalysed by dihydrofolate synthase / folylpolyglutamate synthase: EQM14_10340.

Modules complete in this genome
- C1-unit interconversion, prokaryotes (M00140)
- Coenzyme A biosynthesis, pantothenate => CoA (M00120)
